# Starch and sucrose metabolism - Acinetobacter baumannii LAC-4
KEGG pathway abal00500
Organism: Acinetobacter baumannii LAC-4 (Prokaryotes > Bacteria > other Gammaproteobacteria > Acinetobacter)
Projected from a reference pathway through KEGG orthologs, so not all of it need apply to this organism.
Class: Metabolism > Carbohydrate metabolism

Reactions:
* D-Glucose 1-phosphate => UDP-glucose. UTP + D-Glucose 1-phosphate <=> Diphosphate + UDP-glucose (R00289, EC 2.7.7.9). Catalysed by UTP--glucose-1-phosphate uridylyltransferase: ABLAC_36880.
* D-Glucose 1-phosphate <=> D-Glucose 6-phosphate (R08639, EC 5.4.2.2). Catalysed by phosphomannomutase / phosphoglucomutase: ABLAC_29720.
* D-Glucose 6-phosphate <=> D-Fructose 6-phosphate (R00771, EC 5.3.1.9). Catalysed by glucose-6-phosphate isomerase: ABLAC_36860.
* UDP-glucose + D-Glucose 6-phosphate => alpha,alpha'-Trehalose 6-phosphate. UDP-glucose + alpha-D-Glucose 6-phosphate <=> UDP + alpha,alpha'-Trehalose 6-phosphate (R02737, EC 2.4.1.15). Catalysed by trehalose 6-phosphate synthase: ABLAC_30470.
* alpha,alpha'-Trehalose 6-phosphate => alpha,alpha-Trehalose. alpha,alpha'-Trehalose 6-phosphate + H2O <=> alpha,alpha-Trehalose + Orthophosphate (R02778, EC 3.1.3.12). Catalysed by trehalose 6-phosphate phosphatase: ABLAC_30460.
